Pathway: Lipoic acid metabolism - Paraburkholderia phytofirmans OLGA172
KEGG pathway buz00785
Organism: Paraburkholderia phytofirmans OLGA172 (Prokaryotes > Bacteria > Betaproteobacteria > Paraburkholderia)
Genes are placed on KEGG's reference pathway by orthology. The organism may not use every step.
Class: Metabolism > Metabolism of cofactors and vitamins

[Pyruvate oxidation, pyruvate => acetyl-CoA (module M00307, complete in this genome)]
1) Pyruvate + Thiamin diphosphate => 2-(alpha-Hydroxyethyl)thiamine diphosphate. Pyruvate + Thiamin diphosphate <=> 2-(alpha-Hydroxyethyl)thiamine diphosphate + CO2 (R00014, EC 1.2.4.1). Catalysed by pyruvate dehydrogenase E1 component: aceE (AYM40_13430).
2) 2-(alpha-Hydroxyethyl)thiamine diphosphate + Enzyme N6-(lipoyl)lysine <=> [Dihydrolipoyllysine-residue acetyltransferase] S-acetyldihydrolipoyllysine + Thiamin diphosphate (R03270, EC 1.2.4.1). Catalysed by pyruvate dehydrogenase E1 component: aceE.
3) [Dihydrolipoyllysine-residue acetyltransferase] S-acetyldihydrolipoyllysine => Acetyl-CoA + Enzyme N6-(dihydrolipoyl)lysine. Acetyl-CoA + Enzyme N6-(dihydrolipoyl)lysine <=> CoA + [Dihydrolipoyllysine-residue acetyltransferase] S-acetyldihydrolipoyllysine (R02569, EC 2.3.1.12). Catalysed by pyruvate dehydrogenase E2 component (dihydrolipoyllysine-residue acetyltransferase): AYM40_13425.
* Alternative to steps 1-3: Pyruvate => Acetyl-CoA. Pyruvate + CoA + NAD+ <=> Acetyl-CoA + CO2 + NADH + H+ (R00209, EC 1.2.1.104). Catalysed by pyruvate dehydrogenase E1 component: aceE; dihydrolipoyl dehydrogenase: AYM40_13420, AYM40_08090, AYM40_30480; pyruvate dehydrogenase E2 component (dihydrolipoyllysine-residue acetyltransferase): AYM40_13425.
4) Enzyme N6-(dihydrolipoyl)lysine <=> Enzyme N6-(lipoyl)lysine. Enzyme N6-(dihydrolipoyl)lysine + NAD+ <=> Enzyme N6-(lipoyl)lysine + NADH + H+ (R07618, EC 1.8.1.4). Catalysed by dihydrolipoyl dehydrogenase: AYM40_13420, AYM40_08090, AYM40_30480.

[Lipoic acid biosynthesis, plants and bacteria, octanoyl-ACP => dihydrolipoyl-E2/H (module M00881, complete in this genome)]
1) Octanoyl-[acp] => [Lipoyl-carrier protein E2]-N6-octanoyl-L-lysine. Octanoyl-[acp] + Lipoyl-carrier protein E2 <=> [Lipoyl-carrier protein E2]-N6-octanoyl-L-lysine + Acyl-carrier protein (R12427, EC 2.3.1.181). Catalysed by lipoyl(octanoyl) transferase: AYM40_01215.
2) [Lipoyl-carrier protein E2]-N6-octanoyl-L-lysine => Enzyme N6-(dihydrolipoyl)lysine. [Lipoyl-carrier protein E2]-N6-octanoyl-L-lysine + [Fe-S] cluster scaffold protein carrying a [4Fe-4S]2+ cluster + 2 S-Adenosyl-L-methionine + 2 Reduced [2Fe-2S] ferredoxin + 8 H+ <=> Enzyme N6-(dihydrolipoyl)lysine + [Fe-S] cluster scaffold protein + 2 Hydrogen sulfide + 4 Fe2+ + 2 L-Methionine + 2 5'-Deoxyadenosine + 2 Oxidized [2Fe-2S] ferredoxin (R12423, EC 2.8.1.8). Catalysed by lipoyl synthase: AYM40_01220.
3) From the substrate of step 1: Octanoyl-[acp] => [Glycine cleavage system H]-N6-octanoyl-L-lysine. Octanoyl-[acp] + Glycine cleavage system H <=> [Glycine cleavage system H]-N6-octanoyl-L-lysine + Acyl-carrier protein (R12428, EC 2.3.1.181). Catalysed by lipoyl(octanoyl) transferase: AYM40_01215.
4) [Glycine cleavage system H]-N6-octanoyl-L-lysine => Dihydrolipoylprotein. [Glycine cleavage system H]-N6-octanoyl-L-lysine + [Fe-S] cluster scaffold protein carrying a [4Fe-4S]2+ cluster + 2 S-Adenosyl-L-methionine + 2 Reduced [2Fe-2S] ferredoxin + 8 H+ <=> Dihydrolipoylprotein + [Fe-S] cluster scaffold protein + 2 Hydrogen sulfide + 4 Fe2+ + 2 L-Methionine + 2 5'-Deoxyadenosine + 2 Oxidized [2Fe-2S] ferredoxin (R12424, EC 2.8.1.8). Catalysed by lipoyl synthase: AYM40_01220.

[Glycine cleavage system (module M00621, complete in this genome)]
1) Glycine + Lipoylprotein <=> [Protein]-S8-aminomethyldihydrolipoyllysine + CO2 (R03425, EC 1.4.4.2). Catalysed by glycine cleavage system P protein (glycine dehydrogenase): AYM40_19935.
2) [Protein]-S8-aminomethyldihydrolipoyllysine + Tetrahydrofolate <=> Dihydrolipoylprotein + 5,10-Methylenetetrahydrofolate + Ammonia (R04125, EC 2.1.2.10). Catalysed by glycine cleavage system T protein (aminomethyltransferase): AYM40_12350, AYM40_12370, AYM40_19925.
3) Dihydrolipoylprotein <=> Lipoylprotein. Dihydrolipoylprotein + NAD+ <=> Lipoylprotein + NADH + H+ (R03815, EC 1.8.1.4). Catalysed by dihydrolipoyl dehydrogenase: AYM40_13420, AYM40_08090, AYM40_30480.
4) From the substrate of step 2: Glycine + Tetrahydrofolate => Ammonia + 5,10-Methylenetetrahydrofolate. Glycine + Tetrahydrofolate + NAD+ <=> 5,10-Methylenetetrahydrofolate + Ammonia + CO2 + NADH + H+ (R01221, EC 1.4.1.27). Catalysed by glycine cleavage system P protein (glycine dehydrogenase): AYM40_19935; dihydrolipoyl dehydrogenase: AYM40_13420, AYM40_08090, AYM40_30480; glycine cleavage system T protein (aminomethyltransferase): AYM40_12350, AYM40_12370, AYM40_19925; glycine cleavage system H protein: AYM40_19930.

[Further reactions]
* Links Enzyme N6-(dihydrolipoyl)lysine + 2-Methylpropanoyl-CoA and [Dihydrolipoyllysine-residue (2-methylpropanoyl)transferase] S-(2-methylpropanoyl)dihydrolipoyllysine. 2-Methylpropanoyl-CoA + Enzyme N6-(dihydrolipoyl)lysine <=> CoA + [Dihydrolipoyllysine-residue (2-methylpropanoyl)transferase] S-(2-methylpropanoyl)dihydrolipoyllysine (R02662, EC 2.3.1.168). Catalysed by 2-oxoisovalerate dehydrogenase E2 component (dihydrolipoyl transacylase): AYM40_07805.
* Links Enzyme N6-(dihydrolipoyl)lysine + (S)-2-Methylbutanoyl-CoA and [Dihydrolipoyllysine-residue (2-methylpropanoyl)transferase] S-(2-methylbutanoyl)dihydrolipoyllysine. (S)-2-Methylbutanoyl-CoA + Enzyme N6-(dihydrolipoyl)lysine <=> CoA + [Dihydrolipoyllysine-residue (2-methylpropanoyl)transferase] S-(2-methylbutanoyl)dihydrolipoyllysine (R03174, EC 2.3.1.168). Catalysed by 2-oxoisovalerate dehydrogenase E2 component (dihydrolipoyl transacylase): AYM40_07805.
* Links Enzyme N6-(dihydrolipoyl)lysine + 3-Methylbutanoyl-CoA and [Dihydrolipoyllysine-residue (2-methylpropanoyl)transferase] S-(3-methylbutanoyl)dihydrolipoyllysine. 3-Methylbutanoyl-CoA + Enzyme N6-(dihydrolipoyl)lysine <=> CoA + [Dihydrolipoyllysine-residue (2-methylpropanoyl)transferase] S-(3-methylbutanoyl)dihydrolipoyllysine (R04097, EC 2.3.1.168). Catalysed by 2-oxoisovalerate dehydrogenase E2 component (dihydrolipoyl transacylase): AYM40_07805.
* 2-Oxoglutarate + Thiamin diphosphate => 3-Carboxy-1-hydroxypropyl-ThPP. 2-Oxoglutarate + Thiamin diphosphate <=> 3-Carboxy-1-hydroxypropyl-ThPP + CO2 (R00621, EC 1.2.4.2). Catalysed by 2-oxoglutarate dehydrogenase E1 component: sucA (AYM40_08080).
* 3-Carboxy-1-hydroxypropyl-ThPP + Enzyme N6-(lipoyl)lysine <=> [Dihydrolipoyllysine-residue succinyltransferase] S-succinyldihydrolipoyllysine + Thiamin diphosphate (R03316, EC 1.2.4.2). Catalysed by 2-oxoglutarate dehydrogenase E1 component: sucA.
* Links Thiamin diphosphate + 3-Methyl-2-oxobutanoic acid and 2-Methyl-1-hydroxypropyl-ThPP. 3-Methyl-2-oxobutanoic acid + Thiamin diphosphate <=> 2-Methyl-1-hydroxypropyl-ThPP + CO2 (R07599, EC 1.2.4.4). Catalysed by 2-oxoisovalerate dehydrogenase E1 component subunit alpha: AYM40_07795; 2-oxoisovalerate dehydrogenase E1 component subunit beta: AYM40_07800.
* Links 2-Methyl-1-hydroxypropyl-ThPP + Enzyme N6-(lipoyl)lysine and Thiamin diphosphate + [Dihydrolipoyllysine-residue (2-methylpropanoyl)transferase] S-(2-methylpropanoyl)dihydrolipoyllysine. 2-Methyl-1-hydroxypropyl-ThPP + Enzyme N6-(lipoyl)lysine <=> [Dihydrolipoyllysine-residue (2-methylpropanoyl)transferase] S-(2-methylpropanoyl)dihydrolipoyllysine + Thiamin diphosphate (R07600, EC 1.2.4.4). Catalysed by 2-oxoisovalerate dehydrogenase E1 component subunit alpha: AYM40_07795; 2-oxoisovalerate dehydrogenase E1 component subunit beta: AYM40_07800.
* Links Thiamin diphosphate + 4-Methyl-2-oxopentanoate and 3-Methyl-1-hydroxybutyl-ThPP. 4-Methyl-2-oxopentanoate + Thiamin diphosphate <=> 3-Methyl-1-hydroxybutyl-ThPP + CO2 (R07601, EC 1.2.4.4). Catalysed by 2-oxoisovalerate dehydrogenase E1 component subunit alpha: AYM40_07795; 2-oxoisovalerate dehydrogenase E1 component subunit beta: AYM40_07800.
* Links 3-Methyl-1-hydroxybutyl-ThPP + Enzyme N6-(lipoyl)lysine and Thiamin diphosphate + [Dihydrolipoyllysine-residue (2-methylpropanoyl)transferase] S-(3-methylbutanoyl)dihydrolipoyllysine. 3-Methyl-1-hydroxybutyl-ThPP + Enzyme N6-(lipoyl)lysine <=> [Dihydrolipoyllysine-residue (2-methylpropanoyl)transferase] S-(3-methylbutanoyl)dihydrolipoyllysine + Thiamin diphosphate (R07602, EC 1.2.4.4). Catalysed by 2-oxoisovalerate dehydrogenase E1 component subunit alpha: AYM40_07795; 2-oxoisovalerate dehydrogenase E1 component subunit beta: AYM40_07800.
* Links Thiamin diphosphate + (S)-3-Methyl-2-oxopentanoic acid and 2-Methyl-1-hydroxybutyl-ThPP. (S)-3-Methyl-2-oxopentanoic acid + Thiamin diphosphate <=> 2-Methyl-1-hydroxybutyl-ThPP + CO2 (R07603, EC 1.2.4.4). Catalysed by 2-oxoisovalerate dehydrogenase E1 component subunit alpha: AYM40_07795; 2-oxoisovalerate dehydrogenase E1 component subunit beta: AYM40_07800.
* Links 2-Methyl-1-hydroxybutyl-ThPP + Enzyme N6-(lipoyl)lysine and Thiamin diphosphate + [Dihydrolipoyllysine-residue (2-methylpropanoyl)transferase] S-(2-methylbutanoyl)dihydrolipoyllysine. 2-Methyl-1-hydroxybutyl-ThPP + Enzyme N6-(lipoyl)lysine <=> [Dihydrolipoyllysine-residue (2-methylpropanoyl)transferase] S-(2-methylbutanoyl)dihydrolipoyllysine + Thiamin diphosphate (R07604, EC 1.2.4.4). Catalysed by 2-oxoisovalerate dehydrogenase E1 component subunit alpha: AYM40_07795; 2-oxoisovalerate dehydrogenase E1 component subunit beta: AYM40_07800.
* [Dihydrolipoyllysine-residue succinyltransferase] S-glutaryldihydrolipoyllysine => Enzyme N6-(dihydrolipoyl)lysine + Glutaryl-CoA. Glutaryl-CoA + Enzyme N6-(dihydrolipoyl)lysine <=> CoA + [Dihydrolipoyllysine-residue succinyltransferase] S-glutaryldihydrolipoyllysine (R02571, EC 2.3.1.61). Catalysed by 2-oxoglutarate dehydrogenase E2 component (dihydrolipoamide succinyltransferase): AYM40_08085.
* [Dihydrolipoyllysine-residue succinyltransferase] S-succinyldihydrolipoyllysine => Succinyl-CoA + Enzyme N6-(dihydrolipoyl)lysine. Succinyl-CoA + Enzyme N6-(dihydrolipoyl)lysine <=> CoA + [Dihydrolipoyllysine-residue succinyltransferase] S-succinyldihydrolipoyllysine (R02570, EC 2.3.1.61). Catalysed by 2-oxoglutarate dehydrogenase E2 component (dihydrolipoamide succinyltransferase): AYM40_08085.

[Modules complete in this genome]
* Glycine cleavage system (M00621)
* Pyruvate oxidation, pyruvate => acetyl-CoA (M00307)
* Lipoic acid biosynthesis, plants and bacteria, octanoyl-ACP => dihydrolipoyl-E2/H (M00881)
